One subsystem of Veillonella sp. 6_1_27 (cgj-tang/MAMBO_MCMC_run), a genome-scale metabolic model of Veillonella sp.: 10 reactions and 11 genes.
The model file names no subsystems; reactions are grouped by the subsystem or pathway that their identifiers have in BiGG, VMH, KEGG or MetaCyc, so a group may be only a fragment of its pathway.

1. L-2-amino-3-oxobutanoate decarboxylation (spontaneous), EC 1.1.1.381
   L-2-amino-3-oxobutanoic acid + H+ => ammonioacetone + CO2  (cytosol)

2. diaminopimelate epimerase, EC 5.1.1.7
   LL-2,6-Diaminoheptanedioate <=> meso-2,6-Diaminoheptanedioate  (cytosol)
   Genes: 450749.3.peg.1163 [g163]

3. diaminopimelate decarboxylase, EC 4.1.1.20
   meso-2,6-Diaminoheptanedioate + H+ => CO2 + L-lysinium(1+)  (cytosol)
   Genes: 450749.3.peg.411 [g162]

4. lysine decarboxylase, EC 4.1.1.18
   H+ + L-lysinium(1+) => 1,5-Diaminopentane + CO2  (cytosol)
   Genes: 0000000.0.peg.10 [g91]

5. homoserine dehydrogenase (NADPH), EC 1.1.1.3
   L-homoserine + NADP+ <=> L-Aspartate 4-semialdehyde + H+ + NADPH  (cytosol)
   Genes: 450749.3.peg.285 [g293]

6. aspartate-semialdehyde dehydrogenase, EC 1.2.1.11
   L-Aspartate 4-semialdehyde + NADP+ + phosphate <=> 4-Phospho-L-aspartate + H+ + NADPH  (cytosol)
   Genes: 450749.3.peg.315 [g94]

7. dihydrodipicolinate synthase, EC 4.3.3.7
   L-Aspartate 4-semialdehyde + pyruvate => 2,3-Dihydrodipicolinate + 2 H2O + H+  (cytosol)
   Genes: 450749.3.peg.1118 [g173] or 450749.3.peg.316 [g174]

8. dihydrodipicolinate reductase (NADPH), EC 1.3.1.26
   2,3-Dihydrodipicolinate + H+ + NADPH => NADP+ + 2,3,4,5-Tetrahydrodipicolinate  (cytosol)
   Genes: 450749.3.peg.314 [g172]

9. homoserine kinase, EC 2.7.1.39
   ATP + L-homoserine => ADP + H+ + O-phosphonato-L-homoserine(2-)  (cytosol)
   Genes: 450749.3.peg.1187 [g294] or 450749.3.peg.286 [g295]

10. threonine synthase, EC 4.2.3.1
   H2O + O-phosphonato-L-homoserine(2-) => phosphate + L-threonine  (cytosol)
   Genes: 450749.3.peg.666 [g499]

Genes: 450749.3.peg.315, 450749.3.peg.411, 450749.3.peg.1163, 450749.3.peg.314, 450749.3.peg.1118, 450749.3.peg.316, 450749.3.peg.285, 450749.3.peg.1187, 450749.3.peg.286, 0000000.0.peg.10, 450749.3.peg.666

Subsystem: Threonine and Lysine Metabolism